butanol and isobutanol biosynthesis (engineered) in Lachnobacterium bovis NK4B19
Subsystem of Lachnobacterium_bovis_NK4B19_[LacbovNK4B19_FD]-draft (thh32/MiMiC2), a genome-scale metabolic model of Lachnobacterium bovis NK4B19. It holds 5 reactions and 4 genes.

- H+ + Pyruvate + TPP -> CO2 + 2-Hydroxyethyl-ThPP in the cytosol. pyruvate:thiamin diphosphate acetaldehydetransferase (decarboxylating) (EC 4.1.1.1), encoded by scaffold00001_80151_78436 or scaffold00048_9302_11002. KEGG R00014; MetaNetX MNXR102428.
- TPP + Acetaldehyde <-> 2-Hydroxyethyl-ThPP in the cytosol. rxn00544 (EC 4.1.1.1), encoded by scaffold00001_80151_78436 or scaffold00048_9302_11002. KEGG R00755; MetaNetX MNXR102421.
- H+ + Pyruvate -> CO2 + Acetaldehyde in the cytosol. pyruvate carboxy-lyase (acetaldehyde-forming) (EC 4.1.1.1), encoded by scaffold00001_80151_78436 or scaffold00048_9302_11002. KEGG R00224; MetaNetX MNXR103379.
- H+ + NADH + Propanal <-> NAD + Optal in the cytosol. Propane-1,3-diol:NAD+ 1-oxidoreductase (EC 1.1.1.202), encoded by scaffold00011_57264_56065 or scaffold00056_5789_4749. KEGG R02377; MetaNetX MNXR95727.
- H+ + 4MOP -> CO2 + 3-Methylbutanal in the cytosol. 4-Methyl-2-oxopentanoate decarboxylase (EC 4.1.1.1), encoded by scaffold00001_80151_78436 or scaffold00048_9302_11002. MetaNetX MNXR95033.

Genes: scaffold00001_80151_78436, scaffold00048_9302_11002, scaffold00011_57264_56065, scaffold00056_5789_4749